One carbon pool by folate in Azoarcus olearius
Subsystem of KBase model GCF_001682385.1, a genome-scale metabolic model of Azoarcus olearius. It holds 7 reactions and 7 genes.
The model file names no subsystems; reactions are grouped by the subsystem or pathway that their identifiers have in BiGG, VMH, KEGG or MetaCyc, so a group may be only a fragment of its pathway.

- NADP + 5-Methyltetrahydrofolate ⇌ NADPH + H+ + 5-10-Methylenetetrahydrofolate in the cytosol. 5-methyltetrahydrofolate:NADP+ oxidoreductase (EC 1.5.1.20), encoded by dqs_RS03225. KEGG R01224.
- NADP + 5-10-Methylenetetrahydrofolate ⇌ NADPH + 5-10-Methenyltetrahydrofolate in the cytosol. 5,10-methylenetetrahydrofolate:NADP+ oxidoreductase (EC 1.5.1.5), encoded by dqs_RS07355. KEGG R01220.
- H2O + 5-10-Methenyltetrahydrofolate ⇌ H+ + 10-Formyltetrahydrofolate in the cytosol. 5,10-Methenyltetrahydrofolate 5-hydrolase(decyclizing) (EC 3.5.4.9), encoded by dqs_RS07355. KEGG R01655.
- NAD + 5-Methyltetrahydrofolate ⇌ NADH + H+ + 5-10-Methylenetetrahydrofolate in the cytosol. 5-methyltetrahydrofolate:NAD+ oxidoreductase (EC 1.5.1.20), encoded by dqs_RS03225. KEGG R07168.
- ATP + 5-Formyltetrahydrofolate → ADP + Phosphate + 5-10-Methenyltetrahydrofolate in the cytosol. 5-Formyltetrahydrofolate cyclo-ligase (ADP-forming) (EC 6.3.3.2), encoded by dqs_RS02505. KEGG R02301.
- NADP + Tetrahydrofolate ⇌ NADPH + H+ + Dihydrofolate in the cytosol. 5,6,7,8-Tetrahydrofolate:NADP+ oxidoreductase (EC 1.5.1.3), encoded by dqs_RS02455 or (dqs_RS16445 and dqs_RS15395 and dqs_RS15425). KEGG R00939.
- NADP + Dihydrofolate ⇌ NADPH + H+ + Folate in the cytosol. Dihydrofolate:NADP+ oxidoreductase (EC 1.5.1.3), encoded by dqs_RS02455 or (dqs_RS16445 and dqs_RS15395 and dqs_RS15425). KEGG R02236.